Histidine metabolism - Halomonas sp. XH26
KEGG pathway haxh00340
Organism: Halomonas sp. XH26 (Prokaryotes > Bacteria > other Gammaproteobacteria > Halomonas)
Genes are placed on KEGG's reference pathway by orthology. The organism may not use every step.
Only part of this genome's gene assignments is listed here.
Class: Metabolism > Amino acid metabolism

Histidine biosynthesis, PRPP => histidine (module M00026, complete in this genome)
1) 5-Phospho-alpha-D-ribose 1-diphosphate <=> 1-(5-Phospho-D-ribosyl)-ATP. Reaction R01071.
2) 1-(5-Phospho-D-ribosyl)-ATP => Phosphoribosyl-AMP. Reaction R04035.
3) Phosphoribosyl-AMP => 5-(5-Phospho-D-ribosylaminoformimino)-1-(5-phosphoribosyl)-imidazole-4-carboxamide. Phosphoribosyl-AMP + H2O <=> 5-(5-Phospho-D-ribosylaminoformimino)-1-(5-phosphoribosyl)-imidazole-4-carboxamide (R04037, EC 3.5.4.19). Catalysed by phosphoribosyl-AMP cyclohydrolase: hisI (J4377_09000).
4) 5-(5-Phospho-D-ribosylaminoformimino)-1-(5-phosphoribosyl)-imidazole-4-carboxamide <=> N-(5'-Phospho-D-1'-ribulosylformimino)-5-amino-1-(5''-phospho-D-ribosyl)-4-imidazolecarboxamide (R04640, EC 5.3.1.16). Catalysed by phosphoribosylformimino-5-aminoimidazole carboxamide ribotide isomerase: hisA (J4377_15385).
5) N-(5'-Phospho-D-1'-ribulosylformimino)-5-amino-1-(5''-phospho-D-ribosyl)-4-imidazolecarboxamide => D-erythro-1-(Imidazol-4-yl)glycerol 3-phosphate. N-(5'-Phospho-D-1'-ribulosylformimino)-5-amino-1-(5''-phospho-D-ribosyl)-4-imidazolecarboxamide + L-Glutamine <=> D-erythro-1-(Imidazol-4-yl)glycerol 3-phosphate + 1-(5'-Phosphoribosyl)-5-amino-4-imidazolecarboxamide + L-Glutamate (R04558, EC 4.3.2.10). Catalysed by imidazole glycerol-phosphate synthase subunit HisF: hisF (J4377_15390); imidazole glycerol-phosphate synthase subunit HisH: hisH (J4377_15380).
6) D-erythro-1-(Imidazol-4-yl)glycerol 3-phosphate => 3-(Imidazol-4-yl)-2-oxopropyl phosphate. D-erythro-1-(Imidazol-4-yl)glycerol 3-phosphate <=> 3-(Imidazol-4-yl)-2-oxopropyl phosphate + H2O (R03457, EC 4.2.1.19). Catalysed by imidazoleglycerol-phosphate dehydratase: hisB (J4377_15375).
7) 3-(Imidazol-4-yl)-2-oxopropyl phosphate <=> L-Histidinol phosphate. Reaction R03243.
8) L-Histidinol phosphate => L-Histidinol. Reaction R03013.
9) L-Histidinol => L-Histidinal. L-Histidinol + NAD+ <=> L-Histidinal + NADH + H+ (R03012, EC 1.1.1.23). Catalysed by histidinol dehydrogenase: hisD (J4377_10890).
10) L-Histidinal => L-Histidine. L-Histidinal + H2O + NAD+ <=> L-Histidine + NADH + H+ (R01163, EC 1.1.1.23). Catalysed by histidinol dehydrogenase: hisD.

Histidine degradation, histidine => N-formiminoglutamate => glutamate (module M00045, complete in this genome)
1) L-Histidine => Urocanate. L-Histidine <=> Urocanate + Ammonia (R01168, EC 4.3.1.3). Catalysed by histidine ammonia-lyase: hutH (J4377_11435).
2) Urocanate => 4-Imidazolone-5-propanoate. 4-Imidazolone-5-propanoate <=> Urocanate + H2O (R02914, EC 4.2.1.49). Catalysed by urocanate hydratase: hutU (J4377_11430).
3) 4-Imidazolone-5-propanoate => N-Formimino-L-glutamate. Reaction R02288.
4) N-Formimino-L-glutamate => N-Formyl-L-glutamate. Reaction R02286.
5) N-Formyl-L-glutamate => L-Glutamate. Reaction R00525.
Alternative to steps 4-5: N-Formimino-L-glutamate => L-Glutamate. N-Formimino-L-glutamate + H2O <=> L-Glutamate + Formamide (R02285, EC 3.5.3.8). Catalysed by formiminoglutamase: J4377_11425.

Modules complete in this genome
Histidine biosynthesis, PRPP => histidine (M00026)
Histidine degradation, histidine => N-formiminoglutamate => glutamate (M00045)
